Organism: Saccharomyces cerevisiae
Category: Metabolic

Description:
The biosynthesis of cardiolipin (CL) begins in the endoplasmic reticulum. Glycerone phosphate interacts with an NADPH resulting in the release of NADP and glycerol 3-phosphate. Glycerol 3-phosphate reacts with glycerol-3-phosphate O-acyltransferase resulting in the release of 1-acyl-sn-glycerol 3-phosphate (lysophosphatidic acid or LysoPA). The resulting compound reacts with an acyl-CoA via lysophosphatidate acyltransferase, resulting in the release of a phosphatidic acid (PA or 1,2-diacyl-sn-glycerol 3-phosphate). Phosphatidic acid is transported to the mitochondrial outer membrane. Once in, it gets transported into the mitochondrial inner membrane. The phosphatidic acid reacts with cytidine triphosphate through a phosphatidate cytidyltransferase resulting in the release of a CDP-diacylglycerol (CDP-DG). The resulting compound reacts with a glycerol 3-phosphate through a CDP-diacylglycerol-glycerol-3-phosphate 3-phosphatidyltransferase resulting in the release of cytidine monophosphate and phosphatidylglycerophosphate (PGP). PGP reacts with phosphatidylglycerophosphatase GEP4 resulting in the release of phosphatidylglycerol (PG). PG reacts with a CDP-DG through a cardiolipin synthase resulting in the release of CL and cytidine monophosphate. Cardiolipin remodelling begins with the removal of an acyl chain to form 1-monolysocardiolipin (1-MLCL) via the lipase Cld1p. This is followed by the enzyme Taz1p transferring an acyl chain from a phospholipid (e.g. phosphatidylcholine) to reform cardiolipin.

Reactions and transport:
1. Hydrogen Ion + Glycerone phosphate + NADPH => NADP + Glycerol 3-phosphate
2. (2E)-Hexadecenoyl-CoA + Glycerol 3-phosphate => Coenzyme A + 1-palmitoylglycerol 3-phosphate; catalyst: Glycerol-3-phosphate O-acyltransferase (GPT2, SCT1)
3. Palmityl-CoA + 1-palmitoylglycerol 3-phosphate => Coenzyme A + PA(12:0/18:1(11Z)); catalyst: oleoyl-CoA: lysophosphatidate acyltransferase (LOA1, ALE1, TGL4, SLC1, TGL5)
4. Transport: PA(12:0/18:1(11Z)) [Mitochondrial Outer Membrane] => PA(12:0/18:1(11Z)) [Inner Membrane]; transporter: Ups1/Mdm35p heterodimer (UPS1, MDM35)
5. Transport: PA(12:0/18:1(11Z)) [Endoplasmic Reticulum] => PA(12:0/18:1(11Z)) [Mitochondrial Outer Membrane]; transporter: ERMES COMPLEX (MMM1, MDM12, MDM10, MDM34)
6. PA(12:0/18:1(11Z)) + Cytidine triphosphate + Hydrogen Ion => CDP-DG(12:0/18:1(11Z)) + Pyrophosphate; catalyst: Phosphatidate cytidylyltransferase (CDS1, TAM41); EC 2.7.7.41
7. CDP-DG(12:0/18:1(11Z)) + Glycerol 3-phosphate => Cytidine monophosphate + Hydrogen Ion + PGP(12:0/18:1(11Z)); catalyst: CDP-diacylglycerol--glycerol-3-phosphate 3-phosphatidyltransferase (PGS1); EC 2.7.8.5
8. Water + PGP(12:0/18:1(11Z)) => PG(12:0/18:1(11Z)) + Phosphate; catalyst: Phosphatidylglycerophosphatase GEP4, mitochondrial (GEP4); EC 3.1.3.27
9. CDP-DG(18:1(9Z)/20:1(11Z)) + PG(12:0/18:1(11Z)) => Cytidine monophosphate + Hydrogen Ion + CL(12:0/18:1(11Z)/18:1(9Z)/20:1(11Z)); catalyst: Cardiolipin synthase (CMP-forming) (CRD1); EC 2.7.8.41
10. CL(12:0/18:1(11Z)/18:1(9Z)/20:1(11Z)) => CL(12:0/18:1(11Z)/18:1(9Z)/20:1(11Z)) (the change is not specified)
11. CL(12:0/18:1(11Z)/18:1(9Z)/20:1(11Z)) => 1-MLCL(0:0/16:0/16:0/16:0); catalyst: lipase Cldp1 (CENPK1137D_3078)
12. 1-MLCL(0:0/16:0/16:0/16:0) => 2-MLCL(16:0/16:0/16:0/0:0)
13. 2-MLCL(16:0/16:0/16:0/0:0) => 2-MLCL(16:0/16:0/16:0/0:0) (the change is not specified)
14. 2-MLCL(16:0/16:0/16:0/0:0) => CL(12:0/18:1(11Z)/18:1(9Z)/20:1(11Z)); catalyst: transacylase Taz1p (CENPK1137D_1833)

Proteins:
Glycerol-3-phosphate O-acyltransferase 2 (GPT2, P36148); Glycerol-3-phosphate O-acyltransferase 1 (SCT1, P32784); acyl-CoA:lyso-phospholipid acyltransferase (ALE1, Q08548); Probable 1-acyl-sn-glycerol-3-phosphate acyltransferase (SLC1, P33333); Lipase 4 (TGL4, P36165); Lysophosphatidic acid:oleoyl-CoA acyltransferase 1 (LOA1, Q06508); Lipase 5 (TGL5, Q12043); CDP-diacylglycerol--glycerol-3-phosphate 3-phosphatidyltransferase (PGS1, P25578); Phosphatidate cytidylyltransferase, mitochondrial (TAM41, P53230); Phosphatidylglycerophosphatase GEP4, mitochondrial (GEP4, P38812); Protein UPS1, mitochondrial (UPS1, Q05776); Mitochondrial distribution and morphology protein 34 (MDM34, P53083); Phosphatidate cytidylyltransferase (CDS1, P38221); Mitochondrial distribution and morphology protein 35 (MDM35, O60200); Maintenance of mitochondrial morphology protein 1 (MMM1, P41800); Mitochondrial distribution and morphology protein 10 (MDM10, P18409); Mitochondrial distribution and morphology protein 12 (MDM12, Q92328); Cardiolipin synthase (CMP-forming) (CRD1, Q07560); lipase Cldp1 (CENPK1137D_3078, N1P9W4); transacylase Taz1p (CENPK1137D_1833, N1NWI7)

Metabolites:
(2E)-Hexadecenoyl-CoA; 1-MLCL(0:0/16:0/16:0/16:0); 1-palmitoylglycerol 3-phosphate; 2-MLCL(16:0/16:0/16:0/0:0); CDP-DG(12:0/18:1(11Z)); CDP-DG(18:1(9Z)/20:1(11Z)); CL(12:0/18:1(11Z)/18:1(9Z)/20:1(11Z)); Coenzyme A; Cytidine monophosphate; Cytidine triphosphate; Glycerol 3-phosphate; Glycerone phosphate; Hydrogen Ion; NADP; NADPH; PA(12:0/18:1(11Z)); PG(12:0/18:1(11Z)); PGP(12:0/18:1(11Z)); Palmityl-CoA; Phosphate; Pyrophosphate; Water

Pathway: Cardiolipin Biosynthesis CL(12:0/18:1(11Z)/18:1(9Z)/20:1(11Z)) (SMP0007113, PW007971)